One subsystem of blankName (saracardoso/Metabolic_Models), a genome-scale metabolic model of Homo sapiens: 4034 reactions and 586 genes (part 6 of 22).

793. MAR05839
   glutamine [extracellular] + Na+ [extracellular] + ornithine [cytosol] => glutamine [cytosol] + Na+ [cytosol] + ornithine [extracellular]
   Genes: SLC7A6
   Evidence: PMID 14770309, 14770310
   MetaNetX MNXR105836

794. MAR05957
   glutamine [cytosol] + histidine [extracellular] => glutamine [extracellular] + histidine [cytosol]
   Genes: SLC7A9 and SLC7A6 and SLC3A1
   Evidence: PMID 14770309, 14770310
   MetaNetX MNXR105951

795. MAR05840
   glutamine [extracellular] + histidine [cytosol] + Na+ [extracellular] => glutamine [cytosol] + histidine [extracellular] + Na+ [cytosol]
   Genes: SLC7A6
   Evidence: PMID 14770309, 14770310
   MetaNetX MNXR105837

796. MAR05101
   glutamine [cytosol] + H+ [inner mitochondria] => glutamine [mitochondria] + H+ [mitochondria]
   Evidence: PMID 11004451, 2015813
   MetaNetX MNXR100259 Closed in the default model.

797. MAR05102
   glutamine [mitochondria] + H+ [inner mitochondria] => glutamine [cytosol] + H+ [mitochondria]
   MetaNetX MNXR100259 Closed in the default model.

798. L-Glutamine Transport via Electroneutral Transporter
   glutamine [cytosol] => glutamine [mitochondria]
   MetaNetX MNXR100259

799. MAR05958
   histidine [extracellular] + serine [cytosol] => histidine [cytosol] + serine [extracellular]
   Genes: SLC7A9 and SLC7A6 and SLC3A1
   Evidence: PMID 14770309, 14770310
   MetaNetX MNXR105952

800. MAR05845
   histidine [cytosol] + Na+ [extracellular] + serine [extracellular] => histidine [extracellular] + Na+ [cytosol] + serine [cytosol]
   Genes: SLC7A6
   Evidence: PMID 14770309, 14770310
   MetaNetX MNXR105841

801. MAR05959
   histidine [extracellular] + methionine [cytosol] => histidine [cytosol] + methionine [extracellular]
   Genes: SLC7A9 and SLC7A6 and SLC3A1
   Evidence: PMID 14770309, 14770310
   MetaNetX MNXR105953

802. MAR05850
   histidine [cytosol] + methionine [extracellular] + Na+ [extracellular] => histidine [extracellular] + methionine [cytosol] + Na+ [cytosol]
   Genes: SLC7A6
   Evidence: PMID 14770309, 14770310
   MetaNetX MNXR105846

803. MAR05960
   histidine [extracellular] + tryptophan [cytosol] => histidine [cytosol] + tryptophan [extracellular]
   Genes: SLC7A9 and SLC7A6 and SLC3A1
   Evidence: PMID 14770309, 14770310
   MetaNetX MNXR105954

804. MAR05855
   histidine [cytosol] + Na+ [extracellular] + tryptophan [extracellular] => histidine [extracellular] + Na+ [cytosol] + tryptophan [cytosol]
   Genes: SLC7A6
   Evidence: PMID 14770309, 14770310
   MetaNetX MNXR105851

805. MAR05961
   histidine [extracellular] + phenylalanine [cytosol] => histidine [cytosol] + phenylalanine [extracellular]
   Genes: SLC7A9 and SLC7A6 and SLC3A1
   Evidence: PMID 14770309, 14770310
   MetaNetX MNXR105955

806. MAR05860
   histidine [cytosol] + Na+ [extracellular] + phenylalanine [extracellular] => histidine [extracellular] + Na+ [cytosol] + phenylalanine [cytosol]
   Genes: SLC7A6
   Evidence: PMID 14770309, 14770310
   MetaNetX MNXR105856

807. MAR05962
   histidine [extracellular] + tyrosine [cytosol] => histidine [cytosol] + tyrosine [extracellular]
   Genes: SLC7A9 and SLC7A6 and SLC3A1
   Evidence: PMID 14770309, 14770310
   MetaNetX MNXR105956

808. MAR05865
   histidine [cytosol] + Na+ [extracellular] + tyrosine [extracellular] => histidine [extracellular] + Na+ [cytosol] + tyrosine [cytosol]
   Genes: SLC7A6
   Evidence: PMID 14770309, 14770310
   MetaNetX MNXR105861

809. MAR05964
   histidine [extracellular] + leucine [cytosol] => histidine [cytosol] + leucine [extracellular]
   Genes: SLC7A9 and SLC7A6 and SLC3A1
   Evidence: PMID 14770309, 14770310
   MetaNetX MNXR105958

810. MAR05875
   histidine [cytosol] + leucine [extracellular] + Na+ [extracellular] => histidine [extracellular] + leucine [cytosol] + Na+ [cytosol]
   Genes: SLC7A6
   Evidence: PMID 14770309, 14770310
   MetaNetX MNXR105871

811. MAR05965
   histidine [extracellular] + proline [cytosol] => histidine [cytosol] + proline [extracellular]
   Genes: SLC7A9 and SLC7A6 and SLC3A1
   Evidence: PMID 14770309, 14770310
   MetaNetX MNXR105959

812. MAR05880
   histidine [cytosol] + Na+ [extracellular] + proline [extracellular] => histidine [extracellular] + Na+ [cytosol] + proline [cytosol]
   Genes: SLC7A6
   Evidence: PMID 14770309, 14770310
   MetaNetX MNXR105876

813. MAR05967
   histidine [extracellular] + valine [cytosol] => histidine [cytosol] + valine [extracellular]
   Genes: SLC7A9 and SLC7A6 and SLC3A1
   Evidence: PMID 14770309, 14770310
   MetaNetX MNXR105961

814. MAR05890
   histidine [cytosol] + Na+ [extracellular] + valine [extracellular] => histidine [extracellular] + Na+ [cytosol] + valine [cytosol]
   Genes: SLC7A6
   Evidence: PMID 14770309, 14770310
   MetaNetX MNXR105886

815. MAR05968
   histidine [extracellular] + threonine [cytosol] => histidine [cytosol] + threonine [extracellular]
   Genes: SLC7A9 and SLC7A6 and SLC3A1
   Evidence: PMID 14770309, 14770310
   MetaNetX MNXR105962

816. MAR05895
   histidine [cytosol] + Na+ [extracellular] + threonine [extracellular] => histidine [extracellular] + Na+ [cytosol] + threonine [cytosol]
   Genes: SLC7A6
   Evidence: PMID 14770309, 14770310
   MetaNetX MNXR105891

817. MAR05969
   histidine [extracellular] + homoserine [cytosol] => histidine [cytosol] + homoserine [extracellular]
   Genes: SLC7A9 and SLC7A6 and SLC3A1
   Evidence: PMID 14770309, 14770310
   MetaNetX MNXR105963

818. MAR05900
   histidine [cytosol] + homoserine [extracellular] + Na+ [extracellular] => histidine [extracellular] + homoserine [cytosol] + Na+ [cytosol]
   Genes: SLC7A6
   Evidence: PMID 14770309, 14770310
   MetaNetX MNXR105896

819. MAR05970
   histidine [extracellular] + isoleucine [cytosol] => histidine [cytosol] + isoleucine [extracellular]
   Genes: SLC7A9 and SLC7A6 and SLC3A1
   Evidence: PMID 14770309, 14770310
   MetaNetX MNXR105964

820. MAR05905
   histidine [cytosol] + isoleucine [extracellular] + Na+ [extracellular] => histidine [extracellular] + isoleucine [cytosol] + Na+ [cytosol]
   Genes: SLC7A6
   Evidence: PMID 14770309, 14770310
   MetaNetX MNXR105901

821. MAR06384
   H+ [cytosol] + histidine [extracellular] + Na+ [extracellular] => H+ [extracellular] + histidine [cytosol] + Na+ [cytosol]
   Genes: SLC38A5 or SLC38A2 or SLC6A14
   Evidence: PMID 12845534
   MetaNetX MNXR100646 Closed in the default model.

822. MAR06303
   H+ [cytosol] + histidine [cytosol] + lysine [mitochondria] => H+ [mitochondria] + histidine [mitochondria] + lysine [cytosol]
   Genes: SLC25A2
   Evidence: PMID 14598172
   MetaNetX MNXR106277 Closed in the default model.

823. MAR06304
   histidine [mitochondria] + lysine [cytosol] + H+ [inner mitochondria] => H+ [mitochondria] + histidine [cytosol] + lysine [mitochondria]
   Genes: SLC25A2
   Evidence: PMID 14598172
   MetaNetX MNXR106285 Closed in the default model.

824. MAR06313
   H+ [cytosol] + histidine [cytosol] + ornithine [mitochondria] => H+ [mitochondria] + histidine [mitochondria] + ornithine [cytosol]
   Genes: SLC25A15 or SLC25A2
   Evidence: PMID 14598172
   MetaNetX MNXR106284

825. MAR06314
   histidine [mitochondria] + ornithine [cytosol] + H+ [inner mitochondria] => H+ [mitochondria] + histidine [cytosol] + ornithine [mitochondria]
   Genes: SLC25A15 or SLC25A2
   Evidence: PMID 14598172
   MetaNetX MNXR106287

826. MAR06316
   citrulline [mitochondria] + histidine [cytosol] + H+ [inner mitochondria] => citrulline [cytosol] + H+ [mitochondria] + histidine [mitochondria]
   Genes: SLC25A2
   Evidence: PMID 14598172
   MetaNetX MNXR106291 Closed in the default model.

827. MAR06305
   citrulline [cytosol] + H+ [cytosol] + lysine [mitochondria] => citrulline [mitochondria] + H+ [mitochondria] + lysine [cytosol]
   Genes: SLC25A2
   Evidence: PMID 14598172
   MetaNetX MNXR106278 Closed in the default model.

828. MAR06306
   citrulline [mitochondria] + lysine [cytosol] + H+ [inner mitochondria] => citrulline [cytosol] + H+ [mitochondria] + lysine [mitochondria]
   Genes: SLC25A2
   Evidence: PMID 14598172
   MetaNetX MNXR106289 Closed in the default model.

829. MAR06315
   citrulline [cytosol] + histidine [mitochondria] + H+ [inner mitochondria] => citrulline [mitochondria] + H+ [mitochondria] + histidine [cytosol]
   Genes: SLC25A2
   Evidence: PMID 14598172
   MetaNetX MNXR106288 Closed in the default model.

830. MAR06317
   citrulline [mitochondria] + ornithine [cytosol] + H+ [inner mitochondria] => citrulline [cytosol] + H+ [mitochondria] + ornithine [mitochondria]
   Genes: SLC25A15 or SLC25A2
   Evidence: PMID 14598172

831. MAR06318
   citrulline [cytosol] + H+ [cytosol] + ornithine [mitochondria] => citrulline [mitochondria] + H+ [mitochondria] + ornithine [cytosol]
   Genes: SLC25A15 or SLC25A2
   Evidence: PMID 14598172

832. MAR06327
   citrulline [mitochondria] + H+ [inner mitochondria] => citrulline [cytosol] + H+ [mitochondria]
   Genes: SLC25A15 or SLC25A2
   Evidence: PMID 14598172, 8132483
   MetaNetX MNXR96735

833. Citrulline Mitochondrial Transport via Proton Antiport, EC 3.2.1.14
   citrulline [mitochondria] <=> citrulline [cytosol]
   Genes: SLC25A15 or SLC25A2
   Evidence: PMID 14598172
   MetaNetX MNXR96735

834. Amino Acid-Polyamine-Organocation (Apc) Tcdb:2.A.3.8.15
   citrulline [cytosol] + ornithine [extracellular] => citrulline [extracellular] + ornithine [cytosol]
   Genes: SLC7A9
   Evidence: PMID 14770309, 14770310
   MetaNetX MNXR105405 Closed in the default model.

835. MAR05579
   lysine [cytosol] + ornithine [extracellular] <=> lysine [extracellular] + ornithine [cytosol]
   Genes: SLC7A6 or SLC7A5
   Evidence: PMID 14770309, 14770310
   MetaNetX MNXR105607

836. MAR05071
   lysine [extracellular] => lysine [cytosol]
   Genes: SLC7A2 or SLC38A4 or SLC7A1 or SLC7A3
   Evidence: PMID 17466261, 7718542, 10049700, 10072483, 10391915, 10574970, 11004451, 11311135, 11389679, 11557028, 11564694, 11742812, 11827462, 12117417, 12824232, 14574404, 14770310, 7690540, 9751058, 9759917, 12883891, 16288981, 1904693, 4424190, 6432599, 9868191, 15465786, 16082501
   MetaNetX MNXR101269 Closed in the default model.

837. MAR05842
   lysine [cytosol] + Na+ [extracellular] + serine [extracellular] => lysine [extracellular] + Na+ [cytosol] + serine [cytosol]
   Genes: SLC7A6 or SLC3A1 or SLC7A7
   Evidence: PMID 14770309, 14770310
   MetaNetX MNXR104345 Closed in the default model.

838. MAR05910
   lysine [extracellular] + serine [cytosol] => lysine [cytosol] + serine [extracellular]
   Genes: SLC7A9 and SLC7A6 and SLC3A1
   Evidence: PMID 14770309, 14770310
   MetaNetX MNXR105906

839. MAR05847
   lysine [cytosol] + methionine [extracellular] + Na+ [extracellular] => lysine [extracellular] + methionine [cytosol] + Na+ [cytosol]
   Genes: SLC7A6
   Evidence: PMID 14770309, 14770310
   MetaNetX MNXR105843

840. MAR05911
   lysine [extracellular] + methionine [cytosol] => lysine [cytosol] + methionine [extracellular]
   Genes: SLC7A9 and SLC7A6 and SLC3A1
   Evidence: PMID 14770309, 14770310
   MetaNetX MNXR105907

841. MAR05852
   lysine [cytosol] + Na+ [extracellular] + tryptophan [extracellular] => lysine [extracellular] + Na+ [cytosol] + tryptophan [cytosol]
   Genes: SLC7A6
   Evidence: PMID 14770309, 14770310
   MetaNetX MNXR105848

842. MAR05912
   lysine [extracellular] + tryptophan [cytosol] => lysine [cytosol] + tryptophan [extracellular]
   Genes: SLC7A9 and SLC7A6 and SLC3A1
   Evidence: PMID 14770309, 14770310
   MetaNetX MNXR105908

843. MAR05857
   lysine [cytosol] + Na+ [extracellular] + phenylalanine [extracellular] => lysine [extracellular] + Na+ [cytosol] + phenylalanine [cytosol]
   Genes: SLC7A6
   Evidence: PMID 14770309, 14770310
   MetaNetX MNXR105853

844. MAR05913
   lysine [extracellular] + phenylalanine [cytosol] => lysine [cytosol] + phenylalanine [extracellular]
   Genes: SLC7A9 and SLC7A6 and SLC3A1
   Evidence: PMID 14770309, 14770310
   MetaNetX MNXR105909

845. MAR05862
   lysine [cytosol] + Na+ [extracellular] + tyrosine [extracellular] => lysine [extracellular] + Na+ [cytosol] + tyrosine [cytosol]
   Genes: SLC7A6
   Evidence: PMID 14770309, 14770310
   MetaNetX MNXR105858

846. MAR05914
   lysine [extracellular] + tyrosine [cytosol] => lysine [cytosol] + tyrosine [extracellular]
   Genes: SLC7A9 and SLC7A6 and SLC3A1
   Evidence: PMID 14770309, 14770310
   MetaNetX MNXR105910

847. MAR05872
   leucine [extracellular] + lysine [cytosol] + Na+ [extracellular] => leucine [cytosol] + lysine [extracellular] + Na+ [cytosol]
   Genes: SLC7A6
   Evidence: PMID 14770309, 14770310
   MetaNetX MNXR105868

848. MAR05085
   leucine [cytosol] => leucine [extracellular]
   Genes: (SLC7A8 and SLC3A2) or SLC7A2 or SLC7A5 or SLC36A1 or SLC7A1 or SLC43A1 or SLC7A7 or SLC7A3 or SLC43A2
   Evidence: PMID 12930836, 16288981, 911815, 10049700, 10574970, 11389679, 11557028, 11564694, 12824232, 14574404
   MetaNetX MNXR101057 Closed in the default model.

849. MAR05315
   leucine [extracellular] + Na+ [extracellular] => leucine [cytosol] + Na+ [cytosol]
   Genes: SLC7A2 or SLC6A15 or SLC38A1 or SLC38A2 or SLC38A4 or SLC7A1 or SLC7A3 or SLC3A2 or SLC6A19 or SLC6A14
   Evidence: PMID 12930836, 17322374
   MetaNetX MNXR101056 Closed in the default model.

850. MAR05505
   leucine [cytosol] + serine [extracellular] <=> leucine [extracellular] + serine [cytosol]
   Genes: SLC7A5
   Evidence: PMID 14770309, 14770310
   MetaNetX MNXR105544

851. MAR05516
   leucine [cytosol] + methionine [extracellular] <=> leucine [extracellular] + methionine [cytosol]
   Genes: SLC7A5 and SLC3A2
   Evidence: PMID 14770309, 14770310
   MetaNetX MNXR101477

852. MAR05526
   leucine [cytosol] + tryptophan [extracellular] <=> leucine [extracellular] + tryptophan [cytosol]
   Genes: SLC7A5
   Evidence: PMID 14770309, 14770310
   MetaNetX MNXR105564

853. MAR05535
   leucine [cytosol] + phenylalanine [extracellular] <=> leucine [extracellular] + phenylalanine [cytosol]
   Genes: SLC7A5 or ABCA1
   Evidence: PMID 14770309, 14770310
   MetaNetX MNXR101052

854. MAR05543
   leucine [cytosol] + tyrosine [extracellular] <=> leucine [extracellular] + tyrosine [cytosol]
   Genes: SLC7A5
   Evidence: PMID 14770309, 14770310
   MetaNetX MNXR105574

855. MAR05557
   leucine [cytosol] + proline [extracellular] <=> leucine [extracellular] + proline [cytosol]
   Genes: SLC7A5
   Evidence: PMID 14770309, 14770310
   MetaNetX MNXR105588

856. MAR05559
   leucine [cytosol] + valine [extracellular] <=> leucine [extracellular] + valine [cytosol]
   Genes: SLC7A5
   Evidence: PMID 14770309, 14770310
   MetaNetX MNXR105184

857. MAR05560
   leucine [cytosol] + threonine [extracellular] <=> leucine [extracellular] + threonine [cytosol]
   Genes: SLC7A5
   Evidence: PMID 14770309, 14770310
   MetaNetX MNXR105590

858. MAR05561
   homoserine [cytosol] + leucine [extracellular] <=> homoserine [extracellular] + leucine [cytosol]
   Genes: SLC7A5
   Evidence: PMID 14770309, 14770310
   MetaNetX MNXR105591

859. MAR05441
   homoserine [cytosol] <=> homoserine [extracellular]
   Genes: SLC43A1
   Evidence: PMID 12930836, 16288981, 911815, 10049700, 10574970, 11389679, 11557028, 11564694, 12824232, 14574404
   MetaNetX MNXR100678

860. MAR05510
   homoserine [cytosol] + serine [extracellular] <=> homoserine [extracellular] + serine [cytosol]
   Genes: SLC7A5
   Evidence: PMID 14770309, 14770310
   MetaNetX MNXR105549

861. MAR05521
   homoserine [cytosol] + methionine [extracellular] <=> homoserine [extracellular] + methionine [cytosol]
   Genes: SLC7A5
   Evidence: PMID 14770309, 14770310
   MetaNetX MNXR105559

862. MAR05531
   homoserine [cytosol] + tryptophan [extracellular] <=> homoserine [extracellular] + tryptophan [cytosol]
   Genes: SLC7A5 or ABCA1
   Evidence: PMID 14770309, 14770310
   MetaNetX MNXR105569

863. MAR05540
   homoserine [cytosol] + phenylalanine [extracellular] <=> homoserine [extracellular] + phenylalanine [cytosol]
   Genes: SLC7A5 or ABCA1
   Evidence: PMID 14770309, 14770310
   MetaNetX MNXR105572

864. MAR05548
   homoserine [cytosol] + tyrosine [extracellular] <=> homoserine [extracellular] + tyrosine [cytosol]
   Genes: SLC7A5
   Evidence: PMID 14770309, 14770310
   MetaNetX MNXR105579

865. MAR05566
   homoserine [cytosol] + proline [extracellular] <=> homoserine [extracellular] + proline [cytosol]
   Genes: SLC7A5
   Evidence: PMID 14770309, 14770310
   MetaNetX MNXR105595

866. MAR05573
   homoserine [cytosol] + valine [extracellular] <=> homoserine [extracellular] + valine [cytosol]
   Genes: SLC7A5
   Evidence: PMID 14770309, 14770310
   MetaNetX MNXR105602

867. MAR05575
   homoserine [cytosol] + threonine [extracellular] <=> homoserine [extracellular] + threonine [cytosol]
   Genes: SLC7A5
   Evidence: PMID 14770309, 14770310
   MetaNetX MNXR105604

868. MAR05577
   homoserine [cytosol] + isoleucine [extracellular] <=> homoserine [extracellular] + isoleucine [cytosol]
   Genes: SLC7A5
   Evidence: PMID 14770309, 14770310
   MetaNetX MNXR105606

869. MAR05800
   homoserine [extracellular] + Na+ [extracellular] + serine [cytosol] => homoserine [cytosol] + Na+ [cytosol] + serine [extracellular]
   Genes: SLC7A6
   Evidence: PMID 14770309, 14770310
   MetaNetX MNXR105797

870. MAR05645
   homoserine [cytosol] + Na+ [extracellular] + serine [extracellular] => homoserine [extracellular] + Na+ [cytosol] + serine [cytosol]
   Genes: SLC7A6 or SLC7A5
   Evidence: PMID 14770309, 14770310
   MetaNetX MNXR105657

871. MAR05801
   homoserine [extracellular] + methionine [cytosol] + Na+ [extracellular] => homoserine [cytosol] + methionine [extracellular] + Na+ [cytosol]
   Genes: SLC7A6
   Evidence: PMID 14770309, 14770310
   MetaNetX MNXR105798

872. MAR05660
   homoserine [cytosol] + methionine [extracellular] + Na+ [extracellular] => homoserine [extracellular] + methionine [cytosol] + Na+ [cytosol]
   Genes: SLC7A6 or SLC7A5
   Evidence: PMID 14770309, 14770310
   MetaNetX MNXR105672

873. MAR05802
   homoserine [extracellular] + Na+ [extracellular] + tryptophan [cytosol] => homoserine [cytosol] + Na+ [cytosol] + tryptophan [extracellular]
   Genes: SLC7A6
   Evidence: PMID 14770309, 14770310
   MetaNetX MNXR105799

874. MAR05675
   homoserine [cytosol] + Na+ [extracellular] + tryptophan [extracellular] => homoserine [extracellular] + Na+ [cytosol] + tryptophan [cytosol]
   Genes: SLC7A6 or SLC7A5
   Evidence: PMID 14770309, 14770310
   MetaNetX MNXR105687

875. MAR05803
   homoserine [extracellular] + Na+ [extracellular] + phenylalanine [cytosol] => homoserine [cytosol] + Na+ [cytosol] + phenylalanine [extracellular]
   Genes: SLC7A6
   Evidence: PMID 14770309, 14770310
   MetaNetX MNXR105800

876. MAR05690
   homoserine [cytosol] + Na+ [extracellular] + phenylalanine [extracellular] => homoserine [extracellular] + Na+ [cytosol] + phenylalanine [cytosol]
   Genes: SLC7A6
   Evidence: PMID 14770309, 14770310
   MetaNetX MNXR105702

877. MAR05804
   homoserine [extracellular] + Na+ [extracellular] + tyrosine [cytosol] => homoserine [cytosol] + Na+ [cytosol] + tyrosine [extracellular]
   Genes: SLC7A6
   Evidence: PMID 14770309, 14770310
   MetaNetX MNXR105801

878. MAR05705
   homoserine [cytosol] + Na+ [extracellular] + tyrosine [extracellular] => homoserine [extracellular] + Na+ [cytosol] + tyrosine [cytosol]
   Genes: SLC7A6
   Evidence: PMID 14770309, 14770310
   MetaNetX MNXR105717

879. MAR05806
   homoserine [extracellular] + leucine [cytosol] + Na+ [extracellular] => homoserine [cytosol] + leucine [extracellular] + Na+ [cytosol]
   Genes: SLC7A6
   Evidence: PMID 14770309, 14770310
   MetaNetX MNXR105803

880. MAR05735
   homoserine [cytosol] + leucine [extracellular] + Na+ [extracellular] => homoserine [extracellular] + leucine [cytosol] + Na+ [cytosol]
   Genes: SLC7A6
   Evidence: PMID 14770309, 14770310
   MetaNetX MNXR105742

881. MAR05807
   homoserine [extracellular] + Na+ [extracellular] + proline [cytosol] => homoserine [cytosol] + Na+ [cytosol] + proline [extracellular]
   Genes: SLC7A6
   Evidence: PMID 14770309, 14770310
   MetaNetX MNXR105804

882. MAR05750
   homoserine [cytosol] + Na+ [extracellular] + proline [extracellular] => homoserine [extracellular] + Na+ [cytosol] + proline [cytosol]
   Genes: SLC7A6
   Evidence: PMID 14770309, 14770310
   MetaNetX MNXR105757

883. MAR05809
   homoserine [extracellular] + Na+ [extracellular] + valine [cytosol] => homoserine [cytosol] + Na+ [cytosol] + valine [extracellular]
   Genes: SLC7A6
   Evidence: PMID 14770309, 14770310
   MetaNetX MNXR105806

884. MAR05780
   homoserine [cytosol] + Na+ [extracellular] + valine [extracellular] => homoserine [extracellular] + Na+ [cytosol] + valine [cytosol]
   Genes: SLC7A6
   Evidence: PMID 14770309, 14770310
   MetaNetX MNXR105782

885. MAR05810
   homoserine [extracellular] + Na+ [extracellular] + threonine [cytosol] => homoserine [cytosol] + Na+ [cytosol] + threonine [extracellular]
   Genes: SLC7A6
   Evidence: PMID 14770309, 14770310
   MetaNetX MNXR105807

886. MAR05795
   homoserine [cytosol] + Na+ [extracellular] + threonine [extracellular] => homoserine [extracellular] + Na+ [cytosol] + threonine [cytosol]
   Genes: SLC7A6
   Evidence: PMID 14770309, 14770310
   MetaNetX MNXR105792

887. MAR05811
   homoserine [extracellular] + isoleucine [cytosol] + Na+ [extracellular] => homoserine [cytosol] + isoleucine [extracellular] + Na+ [cytosol]
   Genes: SLC7A6
   Evidence: PMID 14770309, 14770310
   MetaNetX MNXR105808

888. MAR05826
   homoserine [cytosol] + isoleucine [extracellular] + Na+ [extracellular] => homoserine [extracellular] + isoleucine [cytosol] + Na+ [cytosol]
   Genes: SLC7A6
   Evidence: PMID 14770309, 14770310
   MetaNetX MNXR105823

889. MAR05897
   homoserine [extracellular] + lysine [cytosol] + Na+ [extracellular] => homoserine [cytosol] + lysine [extracellular] + Na+ [cytosol]
   Genes: SLC7A6
   Evidence: PMID 14770309, 14770310
   MetaNetX MNXR105893

890. MAR05921
   homoserine [cytosol] + lysine [extracellular] => homoserine [extracellular] + lysine [cytosol]
   Genes: SLC7A9 and SLC7A6 and SLC3A1
   Evidence: PMID 14770309, 14770310
   MetaNetX MNXR105917

891. MAR05899
   homoserine [extracellular] + Na+ [extracellular] + ornithine [cytosol] => homoserine [cytosol] + Na+ [cytosol] + ornithine [extracellular]
   Genes: SLC7A6
   Evidence: PMID 14770309, 14770310
   MetaNetX MNXR105895

892. MAR05953
   homoserine [cytosol] + ornithine [extracellular] => homoserine [extracellular] + ornithine [cytosol]
   Genes: SLC7A9 and SLC7A6 and SLC3A1
   Evidence: PMID 14770309, 14770310
   MetaNetX MNXR105947

893. MAR06379
   homoserine [extracellular] + Na+ [extracellular] => homoserine [cytosol] + Na+ [cytosol]
   Genes: SLC7A2 or SLC7A1 or SLC7A3
   Evidence: PMID 12845534, 10823827, 11452978, 15632147
   MetaNetX MNXR100677 Closed in the default model.

894. MAR06383
   H+ [cytosol] + homoserine [extracellular] + Na+ [extracellular] => H+ [extracellular] + homoserine [cytosol] + Na+ [cytosol]
   Genes: SLC7A2 or SLC7A1 or SLC7A3
   Evidence: PMID 12845534
   MetaNetX MNXR100677 Closed in the default model.

895. MAR05844
   Na+ [extracellular] + ornithine [cytosol] + serine [extracellular] => Na+ [cytosol] + ornithine [extracellular] + serine [cytosol]
   Genes: SLC7A6
   Evidence: PMID 14770309, 14770310
   MetaNetX MNXR105840

896. MAR05094
   ornithine [extracellular] => ornithine [cytosol]
   Genes: SLC7A2 or SLC38A4 or SLC7A1 or SLC7A3
   Evidence: PMID 14770310, 11004451, 15465786, 16082501, 17466261, 7718542, 10049700, 10072483, 10391915, 10574970, 11311135, 11389679, 11557028, 11564694, 11742812, 11827462, 12117417, 12824232, 14574404, 7690540, 9751058, 9759917, 12883891, 16288981, 1904693, 4424190, 6432599, 9868191 Closed in the default model.

897. MAR05849
   methionine [extracellular] + Na+ [extracellular] + ornithine [cytosol] => methionine [cytosol] + Na+ [cytosol] + ornithine [extracellular]
   Genes: SLC7A6
   Evidence: PMID 14770309, 14770310
   MetaNetX MNXR105845

898. MAR05500
   methionine [cytosol] + serine [extracellular] <=> methionine [extracellular] + serine [cytosol]
   Genes: SLC7A5
   Evidence: PMID 14770309, 14770310
   MetaNetX MNXR105539

899. MAR05512
   methionine [cytosol] + tryptophan [extracellular] <=> methionine [extracellular] + tryptophan [cytosol]
   Genes: SLC7A5
   Evidence: PMID 14770309, 14770310
   MetaNetX MNXR105551

900. MAR05513
   methionine [cytosol] + phenylalanine [extracellular] <=> methionine [extracellular] + phenylalanine [cytosol]
   Genes: SLC7A5
   Evidence: PMID 14770309, 14770310
   MetaNetX MNXR105552

901. MAR05514
   methionine [cytosol] + tyrosine [extracellular] <=> methionine [extracellular] + tyrosine [cytosol]
   Genes: SLC7A5
   Evidence: PMID 14770309, 14770310
   MetaNetX MNXR105553

902. MAR05517
   methionine [cytosol] + proline [extracellular] <=> methionine [extracellular] + proline [cytosol]
   Genes: SLC7A5
   Evidence: PMID 14770309, 14770310
   MetaNetX MNXR105555

903. MAR05519
   methionine [cytosol] + valine [extracellular] <=> methionine [extracellular] + valine [cytosol]
   Genes: SLC7A5
   Evidence: PMID 14770309, 14770310
   MetaNetX MNXR105557

904. MAR05520
   methionine [cytosol] + threonine [extracellular] <=> methionine [extracellular] + threonine [cytosol]
   Genes: SLC7A5
   Evidence: PMID 14770309, 14770310
   MetaNetX MNXR105558

905. MAR05522
   isoleucine [cytosol] + methionine [extracellular] <=> isoleucine [extracellular] + methionine [cytosol]
   Genes: SLC7A5
   Evidence: PMID 14770309, 14770310
   MetaNetX MNXR105560

906. MAR05511
   isoleucine [cytosol] + serine [extracellular] <=> isoleucine [extracellular] + serine [cytosol]
   Genes: SLC7A5
   Evidence: PMID 14770309, 14770310
   MetaNetX MNXR105550

907. MAR05532
   isoleucine [cytosol] + tryptophan [extracellular] <=> isoleucine [extracellular] + tryptophan [cytosol]
   Genes: SLC7A5 or ABCA1
   Evidence: PMID 14770309, 14770310
   MetaNetX MNXR105570

908. MAR05541
   isoleucine [cytosol] + phenylalanine [extracellular] <=> isoleucine [extracellular] + phenylalanine [cytosol]
   Genes: SLC7A5 or ABCA1
   Evidence: PMID 14770309, 14770310
   MetaNetX MNXR100819

909. MAR05549
   isoleucine [cytosol] + tyrosine [extracellular] <=> isoleucine [extracellular] + tyrosine [cytosol]
   Genes: SLC7A5
   Evidence: PMID 14770309, 14770310
   MetaNetX MNXR105580

910. MAR05562
   isoleucine [cytosol] + leucine [extracellular] <=> isoleucine [extracellular] + leucine [cytosol]
   Genes: SLC7A5
   Evidence: PMID 14770309, 14770310
   MetaNetX MNXR100817

911. MAR05567
   isoleucine [cytosol] + proline [extracellular] <=> isoleucine [extracellular] + proline [cytosol]
   Genes: SLC7A5
   Evidence: PMID 14770309, 14770310
   MetaNetX MNXR105596

912. MAR05574
   isoleucine [cytosol] + valine [extracellular] <=> isoleucine [extracellular] + valine [cytosol]
   Genes: SLC7A5
   Evidence: PMID 14770309, 14770310
   MetaNetX MNXR105603

913. MAR05576
   isoleucine [cytosol] + threonine [extracellular] <=> isoleucine [extracellular] + threonine [cytosol]
   Genes: SLC7A5
   Evidence: PMID 14770309, 14770310
   MetaNetX MNXR105605

914. MAR05815
   isoleucine [extracellular] + Na+ [extracellular] + serine [cytosol] => isoleucine [cytosol] + Na+ [cytosol] + serine [extracellular]
   Genes: SLC7A6
   Evidence: PMID 14770309, 14770310
   MetaNetX MNXR105812

915. MAR05646
   isoleucine [cytosol] + Na+ [extracellular] + serine [extracellular] => isoleucine [extracellular] + Na+ [cytosol] + serine [cytosol]
   Genes: SLC7A6 or SLC7A5
   Evidence: PMID 14770309, 14770310
   MetaNetX MNXR105658

916. MAR05816
   isoleucine [extracellular] + methionine [cytosol] + Na+ [extracellular] => isoleucine [cytosol] + methionine [extracellular] + Na+ [cytosol]
   Genes: SLC7A6
   Evidence: PMID 14770309, 14770310
   MetaNetX MNXR105813

917. MAR05661
   isoleucine [cytosol] + methionine [extracellular] + Na+ [extracellular] => isoleucine [extracellular] + methionine [cytosol] + Na+ [cytosol]
   Genes: SLC7A6 or SLC7A5
   Evidence: PMID 14770309, 14770310
   MetaNetX MNXR105673

918. MAR05817
   isoleucine [extracellular] + Na+ [extracellular] + tryptophan [cytosol] => isoleucine [cytosol] + Na+ [cytosol] + tryptophan [extracellular]
   Genes: SLC7A6
   Evidence: PMID 14770309, 14770310
   MetaNetX MNXR105814

919. MAR05676
   isoleucine [cytosol] + Na+ [extracellular] + tryptophan [extracellular] => isoleucine [extracellular] + Na+ [cytosol] + tryptophan [cytosol]
   Genes: SLC7A6 or SLC7A5
   Evidence: PMID 14770309, 14770310
   MetaNetX MNXR105688

920. MAR05818
   isoleucine [extracellular] + Na+ [extracellular] + phenylalanine [cytosol] => isoleucine [cytosol] + Na+ [cytosol] + phenylalanine [extracellular]
   Genes: SLC7A6
   Evidence: PMID 14770309, 14770310
   MetaNetX MNXR105815

921. MAR05691
   isoleucine [cytosol] + Na+ [extracellular] + phenylalanine [extracellular] => isoleucine [extracellular] + Na+ [cytosol] + phenylalanine [cytosol]
   Genes: SLC7A6
   Evidence: PMID 14770309, 14770310
   MetaNetX MNXR105703

922. MAR05819
   isoleucine [extracellular] + Na+ [extracellular] + tyrosine [cytosol] => isoleucine [cytosol] + Na+ [cytosol] + tyrosine [extracellular]
   Genes: SLC7A6
   Evidence: PMID 14770309, 14770310
   MetaNetX MNXR105816

923. MAR05706
   isoleucine [cytosol] + Na+ [extracellular] + tyrosine [extracellular] => isoleucine [extracellular] + Na+ [cytosol] + tyrosine [cytosol]
   Genes: SLC7A6
   Evidence: PMID 14770309, 14770310
   MetaNetX MNXR105718

924. MAR05821
   isoleucine [extracellular] + leucine [cytosol] + Na+ [extracellular] => isoleucine [cytosol] + leucine [extracellular] + Na+ [cytosol]
   Genes: SLC7A6
   Evidence: PMID 14770309, 14770310
   MetaNetX MNXR105818

925. MAR05736
   isoleucine [cytosol] + leucine [extracellular] + Na+ [extracellular] => isoleucine [extracellular] + leucine [cytosol] + Na+ [cytosol]
   Genes: SLC7A6
   Evidence: PMID 14770309, 14770310
   MetaNetX MNXR105743

926. MAR05822
   isoleucine [extracellular] + Na+ [extracellular] + proline [cytosol] => isoleucine [cytosol] + Na+ [cytosol] + proline [extracellular]
   Genes: SLC7A6
   Evidence: PMID 14770309, 14770310
   MetaNetX MNXR105819

927. MAR05751
   isoleucine [cytosol] + Na+ [extracellular] + proline [extracellular] => isoleucine [extracellular] + Na+ [cytosol] + proline [cytosol]
   Genes: SLC7A6
   Evidence: PMID 14770309, 14770310
   MetaNetX MNXR105758

928. MAR05824
   isoleucine [extracellular] + Na+ [extracellular] + valine [cytosol] => isoleucine [cytosol] + Na+ [cytosol] + valine [extracellular]
   Genes: SLC7A6
   Evidence: PMID 14770309, 14770310
   MetaNetX MNXR105821

929. MAR05781
   isoleucine [cytosol] + Na+ [extracellular] + valine [extracellular] => isoleucine [extracellular] + Na+ [cytosol] + valine [cytosol]
   Genes: SLC7A6
   Evidence: PMID 14770309, 14770310
   MetaNetX MNXR105783

930. MAR05825
   isoleucine [extracellular] + Na+ [extracellular] + threonine [cytosol] => isoleucine [cytosol] + Na+ [cytosol] + threonine [extracellular]
   Genes: SLC7A6
   Evidence: PMID 14770309, 14770310
   MetaNetX MNXR105822

931. MAR05796
   isoleucine [cytosol] + Na+ [extracellular] + threonine [extracellular] => isoleucine [extracellular] + Na+ [cytosol] + threonine [cytosol]
   Genes: SLC7A6
   Evidence: PMID 14770309, 14770310
   MetaNetX MNXR105793

932. MAR05902
   isoleucine [extracellular] + lysine [cytosol] + Na+ [extracellular] => isoleucine [cytosol] + lysine [extracellular] + Na+ [cytosol]
   Genes: SLC7A6
   Evidence: PMID 14770309, 14770310
   MetaNetX MNXR105898

933. MAR05922
   isoleucine [cytosol] + lysine [extracellular] => isoleucine [extracellular] + lysine [cytosol]
   Genes: SLC7A9 and SLC7A6 and SLC3A1
   Evidence: PMID 14770309, 14770310
   MetaNetX MNXR105918

934. MAR05904
   isoleucine [extracellular] + Na+ [extracellular] + ornithine [cytosol] => isoleucine [cytosol] + Na+ [cytosol] + ornithine [extracellular]
   Genes: SLC7A6
   Evidence: PMID 14770309, 14770310
   MetaNetX MNXR105900

935. MAR05954
   isoleucine [cytosol] + ornithine [extracellular] => isoleucine [extracellular] + ornithine [cytosol]
   Genes: SLC7A9 and SLC7A6 and SLC3A1
   Evidence: PMID 14770309, 14770310
   MetaNetX MNXR105948

936. MAR09594
   chloride [extracellular] + isoleucine [extracellular] + 2 Na+ [extracellular] => chloride [cytosol] + isoleucine [cytosol] + 2 Na+ [cytosol]
   Genes: SLC6A9 or SLC6A14 Closed in the default model.

937. MAR05107
   isoleucine [cytosol] + H+ [inner mitochondria] => H+ [mitochondria] + isoleucine [mitochondria]
   MetaNetX MNXR100824 Closed in the default model.

938. Transport of Isoleucine, Mitochondrial, EC 1.1.1.42
   isoleucine [cytosol] <=> isoleucine [mitochondria]
   Evidence: PMID 11004451
   MetaNetX MNXR100824

939. Iso-Leucine Transport by B0At3
   chloride [extracellular] + isoleucine [extracellular] + Na+ [extracellular] => chloride [cytosol] + isoleucine [cytosol] + Na+ [cytosol]
   Genes: CLTRN and SLC6A18 Closed in the default model.

940. MAR05854
   Na+ [extracellular] + ornithine [cytosol] + tryptophan [extracellular] => Na+ [cytosol] + ornithine [extracellular] + tryptophan [cytosol]
   Genes: SLC7A6
   Evidence: PMID 14770309, 14770310
   MetaNetX MNXR105850

941. MAR05942
   ornithine [extracellular] + serine [cytosol] => ornithine [cytosol] + serine [extracellular]
   Genes: SLC7A9 and SLC7A6 and SLC3A1
   Evidence: PMID 14770309, 14770310
   MetaNetX MNXR105937

942. MAR05859
   Na+ [extracellular] + ornithine [cytosol] + phenylalanine [extracellular] => Na+ [cytosol] + ornithine [extracellular] + phenylalanine [cytosol]
   Genes: SLC7A6
   Evidence: PMID 14770309, 14770310
   MetaNetX MNXR105855

943. MAR05943
   methionine [cytosol] + ornithine [extracellular] => methionine [extracellular] + ornithine [cytosol]
   Genes: SLC7A9 and SLC7A6 and SLC3A1
   Evidence: PMID 14770309, 14770310
   MetaNetX MNXR105938

944. MAR05650
   methionine [extracellular] + Na+ [extracellular] + serine [cytosol] => methionine [cytosol] + Na+ [cytosol] + serine [extracellular]
   Genes: SLC7A6 or SLC7A5
   Evidence: PMID 14770309, 14770310
   MetaNetX MNXR105662

945. MAR05635
   methionine [cytosol] + Na+ [extracellular] + serine [extracellular] => methionine [extracellular] + Na+ [cytosol] + serine [cytosol]
   Genes: SLC7A6 or SLC7A5
   Evidence: PMID 14770309, 14770310
   MetaNetX MNXR105650

946. MAR05651
   methionine [extracellular] + Na+ [extracellular] + tryptophan [cytosol] => methionine [cytosol] + Na+ [cytosol] + tryptophan [extracellular]
   Genes: SLC7A6 or SLC7A5
   Evidence: PMID 14770309, 14770310
   MetaNetX MNXR105663

947. MAR05666
   methionine [cytosol] + Na+ [extracellular] + tryptophan [extracellular] => methionine [extracellular] + Na+ [cytosol] + tryptophan [cytosol]
   Genes: SLC7A6 or SLC7A5
   Evidence: PMID 14770309, 14770310
   MetaNetX MNXR105678

948. MAR05652
   methionine [extracellular] + Na+ [extracellular] + phenylalanine [cytosol] => methionine [cytosol] + Na+ [cytosol] + phenylalanine [extracellular]
   Genes: SLC7A6 or SLC7A5
   Evidence: PMID 14770309, 14770310
   MetaNetX MNXR105664

949. MAR05681
   methionine [cytosol] + Na+ [extracellular] + phenylalanine [extracellular] => methionine [extracellular] + Na+ [cytosol] + phenylalanine [cytosol]
   Genes: SLC7A6
   Evidence: PMID 14770309, 14770310
   MetaNetX MNXR105693

950. MAR05653
   methionine [extracellular] + Na+ [extracellular] + tyrosine [cytosol] => methionine [cytosol] + Na+ [cytosol] + tyrosine [extracellular]
   Genes: SLC7A6 or SLC7A5
   Evidence: PMID 14770309, 14770310
   MetaNetX MNXR105665

951. MAR05696
   methionine [cytosol] + Na+ [extracellular] + tyrosine [extracellular] => methionine [extracellular] + Na+ [cytosol] + tyrosine [cytosol]
   Genes: SLC7A6
   Evidence: PMID 14770309, 14770310
   MetaNetX MNXR105708

952. MAR05655
   leucine [cytosol] + methionine [extracellular] + Na+ [extracellular] => leucine [extracellular] + methionine [cytosol] + Na+ [cytosol]
   Genes: SLC7A6 or SLC7A5
   Evidence: PMID 14770309, 14770310
   MetaNetX MNXR105667

953. MAR05725
   leucine [extracellular] + Na+ [extracellular] + serine [cytosol] => leucine [cytosol] + Na+ [cytosol] + serine [extracellular]
   Genes: SLC7A6
   Evidence: PMID 14770309, 14770310
   MetaNetX MNXR105732

954. MAR05640
   leucine [cytosol] + Na+ [extracellular] + serine [extracellular] => leucine [extracellular] + Na+ [cytosol] + serine [cytosol]
   Genes: SLC7A6 or SLC7A5
   Evidence: PMID 14770309, 14770310
   MetaNetX MNXR105654

955. MAR05726
   leucine [extracellular] + methionine [cytosol] + Na+ [extracellular] => leucine [cytosol] + methionine [extracellular] + Na+ [cytosol]
   Genes: SLC7A6
   Evidence: PMID 14770309, 14770310
   MetaNetX MNXR105733

956. MAR05670
   leucine [cytosol] + Na+ [extracellular] + tryptophan [extracellular] => leucine [extracellular] + Na+ [cytosol] + tryptophan [cytosol]
   Genes: SLC7A6 or SLC7A5
   Evidence: PMID 14770309, 14770310
   MetaNetX MNXR105682

957. MAR05727
   leucine [extracellular] + Na+ [extracellular] + tryptophan [cytosol] => leucine [cytosol] + Na+ [cytosol] + tryptophan [extracellular]
   Genes: SLC7A6
   Evidence: PMID 14770309, 14770310
   MetaNetX MNXR105734

Subsystem: Transport reactions